Streptococcus thermophilus CNRZ1066 (ModelSEED/ProjectNotebooks): Exchange and demand reactions
Organism: Streptococcus thermophilus CNRZ1066
67 reactions.

Boundary reactions, extracellular space, both ways: Ala-Gln; Riboflavin; Amylotriose; L-methionine R-oxide; Maltohexaose; Sulfate; XAN; L-alanylglycine; CO2; Spermidine; Gly-Phe; Maltose; Ala-Leu; BET; BIOT; gly-asn-L; gly-glu-L; Hg2+; Uracil; L-Isoleucine; K+; L-Leucine; met-L-ala-L; Phosphate; O2; L-Methionine S-oxide; L-Methionine; Urea; L-Proline; L-Cysteine; Putrescine; Gly-Leu; Glycine; Cl-; L-Glutamine; fe3; Cys-Gly; H2O; gly-pro-L; Gly-Tyr; Zn2+; ala-L-glu-L; Cu2+; L-Valine; Mg; Co2+; D-Mannose; Cd2+; Ala-His; TRHL; D-Fructose; ala-L-Thr-L; ala-L-asp-L; D-Glucose; Pb; Gly-Gln; Na+; Gly-Met; Ca2+; Fe2+; Gly-Cys; H+; gly-asp-L; Sucrose; Mn2+; D-Methionine.
Boundary reactions, cytosol, both ways: Biomass.